One subsystem of Path2Models BMID000000141972, a genome-scale metabolic model of Halobacterium salinarum (strain ATCC 29341 / DSM 671 / R1): 9 reactions and 7 genes.
The model assigns no subsystems; reactions are grouped by the KEGG pathway of their KEGG reaction, so a group may be only a fragment of its pathway. Arrows are two-way because the pipeline did not curate directions.

reaction | equation | compartment | EC | gene rule | PMID
R07899 | CoA + OPC4-3-ketoacyl-CoA <=> acetyl-CoA(4-) + jasmonoyl-CoA | intracellular | 2.3.1.16 | OE_RS07960 or MetaCyc_GJVF_571_MONOMER or MetaCyc_GJVF_1667_MONOMER | -
R07895 | CoA + OPC6-3-ketoacyl-CoA <=> acetyl-CoA(4-) + OPC4-CoA | intracellular | 2.3.1.16 | OE_RS07960 or MetaCyc_GJVF_571_MONOMER or MetaCyc_GJVF_1667_MONOMER | -
R07891 | CoA + OPC8-3-ketoacyl-CoA <=> acetyl-CoA(4-) + OPC6-CoA | intracellular | 2.3.1.16 | OE_RS07960 or MetaCyc_GJVF_571_MONOMER or MetaCyc_GJVF_1667_MONOMER | -
R07893 | H2O + OPC6-trans-2-enoyl-CoA <=> OPC6-3-hydroxyacyl-CoA | intracellular | 4.2.1.17, 4.2.1.74 | MetaCyc_GJVF_365_MONOMER or MetaCyc_GJVF_1644_MONOMER | -
R07894 | H(+) + NADH(2-) + OPC6-3-ketoacyl-CoA <=> OPC6-3-hydroxyacyl-CoA + NAD(+) | intracellular | 1.1.1.211, 1.1.1.35 | MetaCyc_GJVF_575_MONOMER or MetaCyc_GJVF_1080_MONOMER | -
R07898 | H(+) + NADH(2-) + OPC4-3-ketoacyl-CoA <=> OPC4-3-hydroxyacyl-CoA + NAD(+) | intracellular | 1.1.1.211, 1.1.1.35 | MetaCyc_GJVF_575_MONOMER or MetaCyc_GJVF_1080_MONOMER | -
R07897 | H2O + OPC4-trans-2-enoyl-CoA <=> OPC4-3-hydroxyacyl-CoA | intracellular | 4.2.1.17, 4.2.1.74 | MetaCyc_GJVF_365_MONOMER or MetaCyc_GJVF_1644_MONOMER | -
R07890 | H(+) + NADH(2-) + OPC8-3-ketoacyl-CoA <=> OPC8-3-hydroxyacyl-CoA + NAD(+) | intracellular | 1.1.1.211, 1.1.1.35 | MetaCyc_GJVF_575_MONOMER or MetaCyc_GJVF_1080_MONOMER | -
R07889 | H2O + OPC8-trans-2-enoyl-CoA <=> OPC8-3-hydroxyacyl-CoA | intracellular | 4.2.1.17, 4.2.1.74 | MetaCyc_GJVF_365_MONOMER or MetaCyc_GJVF_1644_MONOMER | -

Genes: OE_RS07960, MetaCyc_GJVF_571_MONOMER, MetaCyc_GJVF_1667_MONOMER, MetaCyc_GJVF_365_MONOMER, MetaCyc_GJVF_1644_MONOMER, MetaCyc_GJVF_575_MONOMER, MetaCyc_GJVF_1080_MONOMER

Subsystem: alpha-Linolenic acid metabolism